One subsystem of Allomuricauda_algicola (AuReMe/HoloInteract), a genome-scale metabolic model of Flagellimonas algicola: 3 reactions and 2 genes.

1. ribulose-phosphate 3-epimerase
   D-ribulose 5-phosphate <=> D-xylulose 5-phosphate  (cytosol)
   Genes: FGG15_RS16790

2. transketolase
   D-sedoheptulose 7-phosphate + D-glyceraldehyde 3-phosphate <=> D-ribose 5-phosphate + D-xylulose 5-phosphate  (cytosol)
   Genes: FGG15_RS18510

3. transketolase
   D-erythrose 4-phosphate + D-xylulose 5-phosphate <=> β-D-fructofuranose 6-phosphate + D-glyceraldehyde 3-phosphate  (cytosol)
   Genes: FGG15_RS18510

Genes: FGG15_RS18510, FGG15_RS16790

Subsystem: pentose phosphate pathway (partial)